2702.458 (emmamglass/bacterialvaginosis_interactions): Metabolism of xenobiotics by cytochrome P450
Organism: Gardnerella vaginalis
20 reactions and 2 genes.
The model file names no subsystems; reactions are grouped by the subsystem or pathway that their identifiers have in BiGG, VMH, KEGG or MetaCyc, so a group may be only a fragment of its pathway.
The model names genes by KEGG entries, such as abs:AZOBR_p1130155. These are probably homologs, not this organism's own genes.

1. glutathione-S-transferase, EC 2.5.1.18
   2,3-Epoxyaflatoxin B1 + GSH <-> Aflatoxin B1exo-8,9-epoxide-GSH  (cytosol)
   Genes: abs:AZOBR_p1130155

2. 1,1-Dichloroethylene-Epoxide:Glutathione S-(Chloroepoxyethyl)Transferase [2-(S-Glutathionyl)Acetyl-Chloride-Forming], EC 2.5.1.18
   2,2-Dichlorooxirane + GSH <-> 2-(S-Glutathionyl)acetyl chloride + H+ + Cl-  (cytosol)
   Genes: abs:AZOBR_p1130155

3. Trichloroethene:Glutathione S-(1,2-Dichlorovinyl)Transferase, EC 2.5.1.18
   TCE + GSH <-> DCVG + H+ + Cl-  (cytosol)
   Genes: abs:AZOBR_p1130155

4. 2-(S-Glutathionyl)Acetyl-Chloride:Glutathione 2-(S-Glutathionyl)Acetyltransferase, EC 2.5.1.18
   GSH + 2-(S-Glutathionyl)acetyl chloride <-> 2-(S-Glutathionyl)acetyl glutathione + H+ + Cl-  (cytosol)
   Genes: abs:AZOBR_p1130155

5. Chloroacetyl-Chloride:Glutathione S-Chloroacetyltransferase, EC 2.5.1.18
   Chloroacetyl chloride + GSH <-> S-(2-Chloroacetyl)glutathione + H+ + Cl-  (cytosol)
   Genes: abs:AZOBR_p1130155

6. 1-Nitro-5-Hydroxy-6-Glutathionyl-5,6-Dihydronaphthalene Glutathione-Lyase (Epoxide-Forming), EC 2.5.1.18
   1-Nitronaphthalene-5,6-oxide + GSH <-> 1-Nitro-5-hydroxy-6-glutathionyl-5,6-dihydronaphthalene  (cytosol)
   Genes: abs:AZOBR_p1130155

7. 1-Nitro-7-Hydroxy-8-Glutathionyl-7,8-Dihydronaphthalene Glutathione-Lyase (Epoxide-Forming), EC 2.5.1.18
   1-Nitronaphthalene-7,8-oxide + GSH <-> 1-Nitro-7-hydroxy-8-glutathionyl-7,8-dihydronaphthalene  (cytosol)
   Genes: abs:AZOBR_p1130155

8. 2,3-Dihydro-2-S-Glutathionyl-3-Hydroxy Bromobenzene Glutathione-Lyase (Epoxide-Forming), EC 2.5.1.18
   Bromobenzene-2,3-oxide + GSH <-> 2,3-Dihydro-2-S-glutathionyl-3-hydroxy bromobenzene  (cytosol)
   Genes: abs:AZOBR_p1130155

9. 7,8-dihydro-7-hydroxy-8-S-glutathionyl-benzo[a]pyrene hydrolase, EC 2.5.1.18
   Benzo[a]pyrene-cis-7,8-dihydrodiol + GSH <-> 7,8-Dihydro-7-hydroxy-8-S-glutathionyl-benzo[a]pyrene + H2O  (cytosol)
   Genes: abs:AZOBR_p1130155

10. (1S)-Hydroxy-(2S)-Glutathionyl-1,2-Dihydronaphthalene Glutathione-Lyase (Epoxide-Forming), EC 2.5.1.18
   (1S,2R)-Naphthalene epoxide + GSH <-> (1S)-Hydroxy-(2S)-glutathionyl-1,2-dihydronaphthalene  (cytosol)
   Genes: abs:AZOBR_p1130155

11. S-(2,2-Dichloro-1-Hydroxy)Ethyl-Glutathione 2,2-Dichloroacetaldehyde-Lyase (Glutathione-Forming), EC 2.5.1.18
   2,2-Dichloroacetaldehyde + GSH <-> S-(2,2-Dichloro-1-hydroxy)ethyl glutathione  (cytosol)
   Genes: abs:AZOBR_p1130155

12. 4,5-Dihydro-4-Hydroxy-5-S-Glutathionyl-Benzo[A]Pyrene Glutathione-Lyase (Epoxide-Forming), EC 2.5.1.18
   Benzo[a]pyrene-4,5-oxide + GSH <-> 4,5-Dihydro-4-hydroxy-5-S-glutathionyl-benzo[a]pyrene  (cytosol)
   Genes: abs:AZOBR_p1130155

13. 2-Bromoacetaldehyde:Glutathione S-(Formylmethyl)Transferase, EC 2.5.1.18
   2-Bromoacetaldehyde + GSH <-> HBr + S-(Formylmethyl)glutathione + H+  (cytosol)
   Genes: abs:AZOBR_p1130155

14. 1,2-Dibromoethane:Glutathione Ethylenetransferase, EC 2.5.1.18
   1,2-Dibromoethane + GSH <-> Glutathione episulfonium ion + H+ + 2 HBr  (cytosol)
   Genes: abs:AZOBR_p1130155

15. (1R)-Glutathionyl-(2R)-Hydroxy-1,2-Dihydronaphthalene Glutathione-Lyase (Epoxide-Forming), EC 2.5.1.18
   GSH + (1S,2R)-Naphthalene epoxide <-> (1R)-Glutathionyl-(2R)-hydroxy-1,2-dihydronaphthalene  (cytosol)
   Genes: abs:AZOBR_p1130155

16. 3,4-Dihydro-3-Hydroxy-4-S-Glutathionyl Bromobenzene Glutathione-Lyase (Epoxide-Forming), EC 2.5.1.18
   Bromobenzene-3,4-oxide + GSH <-> 3,4-Dihydro-3-hydroxy-4-S-glutathionyl bromobenzene  (cytosol)
   Genes: abs:AZOBR_p1130155

17. 1-Nitro-5-Glutathionyl-6-Hydroxy-5,6-Dihydronaphthalene Glutathione-Lyase (Epoxide-Forming), EC 2.5.1.18
   GSH + 1-Nitronaphthalene-5,6-oxide <-> 1-Nitro-5-glutathionyl-6-hydroxy-5,6-dihydronaphthalene  (cytosol)
   Genes: abs:AZOBR_p1130155

18. (1R)-Hydroxy-(2R)-Glutathionyl-1,2-Dihydronaphthalene Glutathione-Lyase (Epoxide-Forming), EC 2.5.1.18
   (1R,2S)-Naphthalene epoxide + GSH <-> (1R)-Hydroxy-(2R)-glutathionyl-1,2-dihydronaphthalene  (cytosol)
   Genes: abs:AZOBR_p1130155

19. 1-Nitro-7-Glutathionyl-8-Hydroxy-7,8-Dihydronaphthalene Glutathione-Lyase (Epoxide-Forming), EC 2.5.1.18
   GSH + 1-Nitronaphthalene-7,8-oxide <-> 1-Nitro-7-glutathionyl-8-hydroxy-7,8-dihydronaphthalene  (cytosol)
   Genes: abs:AZOBR_p1130155

20. Trichloroethanol:NAD+ oxidoreductase, EC 1.1.1.1
   Chloral hydrate + NADH + H+ <-> Trichloroethanol + H2O + NAD  (cytosol)
   Genes: gvg:HMPREF0421_20841